One subsystem of AGORA2 Streptococcus mutans SF12, a genome-scale metabolic model of Streptococcus mutans SF12, version 2.01: 6 reactions and 9 genes.

1. tRNA uracil 4-sulfurtransferase
   Adenylyl-[ThiS protein] + S-sulfanylcysteine-[IscS protein] + Nicotinamide adenine dinucleotide phosphate - reduced <-> AMP + HS-[IscS protein] + Nicotinamide adenine dinucleotide phosphate + Thiocarboxy-[ThiS protein]  (cytosol)
   Genes: 857102.3.42_21.peg

2. Thiamine-Triphosphatase, EC 3.6.1.28
   Water + thiamine(1+) triphosphate(4-) -> proton + hydrogenphosphate + Thiamine diphosphate  (cytosol)
   Genes: hisE

3. thiazole phosphate synthesis
   ATP + L-cysteine + 1-deoxy-D-xylulose 5-phosphate + L-tyrosine -> 4-Hydroxy-benzyl alcohol + 4-Methyl-5-(2-phosphoethyl)-thiazole + L-alanine + AMP + Carbon dioxide + Water + proton + Diphosphate  (cytosol)
   Genes: (SMU105_RS08555 or I6L88_RS07735) and unknown genes

4. Thiamin Pyrophosphokinase (Ec 2.7.6.2)
   ATP + Thiamin -> AMP + proton + Thiamine diphosphate  (cytosol)
   Genes: SMU105_RS04490

5. thiaminase, EC 3.5.99.2
   Water + Thiamin -> 4-Amino-5-hydroxymethyl-2-methylpyrimidine + 4-Methyl-5-(2-hydroxyethyl)-thiazole + proton  (cytosol)
   Genes: SMU105_RS06365 or nagB

6. thiamine-phosphate kinase, EC 2.7.4.16
   ATP + Thiamin monophosphate -> ADP + Thiamine diphosphate  (cytosol)
   Genes: WP_002263657.1 or SMU105_RS04985

Genes: 857102.3.42_21.peg, hisE, SMU105_RS08555, I6L88_RS07735, SMU105_RS04490, SMU105_RS06365, nagB, WP_002263657.1, SMU105_RS04985

Subsystem: Thiamine metabolism